# Carbon fixation pathways in prokaryotes - Klebsiella pneumoniae PMK1
KEGG pathway kpx00720
Organism: Klebsiella pneumoniae PMK1 (Prokaryotes > Bacteria > Enterobacteria > Klebsiella)
The steps and any description are KEGG's general ones. This genome's genes are matched to them by orthology.
Class: Metabolism > Energy metabolism

[Phosphate acetyltransferase-acetate kinase pathway, acetyl-CoA => acetate (module M00579, complete in this genome)]
(1) Acetyl-CoA <=> Acetyl phosphate. Acetyl-CoA + Orthophosphate <=> CoA + Acetyl phosphate (R00230, EC 2.3.1.8). Catalysed by phosphate acetyltransferase: pta (PMK1_00185).
(2) Acetyl phosphate <=> Acetate. ATP + Acetate <=> ADP + Acetyl phosphate (R00315, EC 2.7.2.1). Catalysed by acetate kinase: ackA (PMK1_00184).

[Reductive citrate cycle (Arnon-Buchanan cycle) (module M00173, partly present)]
(1) Acetyl-CoA => Pyruvate. 2 Reduced ferredoxin + Acetyl-CoA + CO2 + 2 H+ <=> 2 Oxidized ferredoxin + Pyruvate + CoA (R01196, EC 1.2.7.1). Catalysed by pyruvate-ferredoxin/flavodoxin oxidoreductase: nifJ (PMK1_03773). Alternatively: Pyruvate + CoA + Oxidized flavodoxin <=> Acetyl-CoA + CO2 + Reduced flavodoxin (R10866, EC 1.2.8.1). Catalysed by pyruvate-ferredoxin/flavodoxin oxidoreductase: nifJ.
(2) Pyruvate => Phosphoenolpyruvate. ATP + Pyruvate + H2O <=> AMP + Phosphoenolpyruvate + Orthophosphate (R00199, EC 2.7.9.2). Catalysed by pyruvate, water dikinase: ppsA (PMK1_04527).
(3) Phosphoenolpyruvate => Oxaloacetate. Orthophosphate + Oxaloacetate <=> H2O + Phosphoenolpyruvate + CO2 (R00345, EC 4.1.1.31). Catalysed by phosphoenolpyruvate carboxylase: ppc (PMK1_01735).
(4) Oxaloacetate => (S)-Malate. (S)-Malate + NAD+ <=> Oxaloacetate + NADH + H+ (R00342, EC 1.1.1.37). Catalysed by malate dehydrogenase: mdh_1 (PMK1_01152).
(5) (S)-Malate <=> Fumarate. (S)-Malate <=> Fumarate + H2O (R01082, EC 4.2.1.2). Catalysed by fumarate hydratase D: PMK1_04496; fumarate hydratase, class I: fumA (PMK1_03834), fumB (PMK1_03865); fumarate hydratase, class II: fumC (PMK1_03835).
(6) Fumarate <=> Succinate. Quinone + Succinate <=> Hydroquinone + Fumarate (R02164, EC 1.3.5.1). Catalysed by succinate dehydrogenase flavoprotein subunit: sdhA (PMK1_03066); succinate dehydrogenase iron-sulfur subunit: sdhB (PMK1_03067); succinate dehydrogenase cytochrome b subunit: sdhC (PMK1_03064); succinate dehydrogenase membrane anchor subunit: sdhD (PMK1_03065); succinate dehydrogenase flavoprotein subunit: frdA (PMK1_02023); succinate dehydrogenase iron-sulfur subunit: frdB (PMK1_02022); succinate dehydrogenase subunit C: frdC (PMK1_02021); succinate dehydrogenase subunit D: frdD (PMK1_02020). Alternatively: Succinate + NAD+ <=> Fumarate + NADH + H+ (R00402, EC 1.3.1.6). Catalysed by fumarate reductase (NADH): fccA (PMK1_03867).
(7) Succinate => Succinyl-CoA. ATP + Succinate + CoA <=> ADP + Orthophosphate + Succinyl-CoA (R00405, EC 6.2.1.5). Catalysed by succinyl-CoA synthetase alpha subunit: sucD (PMK1_03071); succinyl-CoA synthetase beta subunit: sucC (PMK1_03070).
(8) Succinyl-CoA => 2-Oxoglutarate. Reaction R01197. No gene is listed for this step.
(9) 2-Oxoglutarate => Isocitrate. Isocitrate + NADP+ <=> 2-Oxoglutarate + CO2 + NADPH + H+ (R00267, EC 1.1.1.42). Catalysed by isocitrate dehydrogenase: icd (PMK1_03484).
(10) Isocitrate => cis-Aconitate. Isocitrate <=> cis-Aconitate + H2O (R01900, EC 4.2.1.3). Catalysed by aconitate hydratase 2 / 2-methylisocitrate dehydratase: acnB (PMK1_02432); aconitate hydratase A / 2-methylisocitrate dehydratase: acnA (PMK1_03658).
(11) cis-Aconitate => Citrate. Citrate <=> cis-Aconitate + H2O (R01325, EC 4.2.1.3). Catalysed by aconitate hydratase 2 / 2-methylisocitrate dehydratase: acnB; aconitate hydratase A / 2-methylisocitrate dehydratase: acnA.
(12) Citrate => (3S)-Citryl-CoA. Reaction R01322. No gene is listed for this step.
(13) (3S)-Citryl-CoA => Oxaloacetate + Acetyl-CoA. Reaction R00354. No gene is listed for this step.

[Further reactions]
Acetyl-CoA => Malonyl-CoA. ATP + Acetyl-CoA + HCO3- <=> ADP + Orthophosphate + Malonyl-CoA (R00742, EC 6.4.1.2). Catalysed by acetyl-CoA carboxylase, biotin carboxylase subunit: accC (PMK1_01173); acetyl-CoA carboxylase carboxyl transferase subunit alpha: accA (PMK1_02506); acetyl-CoA carboxylase carboxyl transferase subunit beta: accD_1 (PMK1_00203); acetyl-CoA carboxylase biotin carboxyl carrier protein: accB (PMK1_01172).
Acetoacetyl-CoA => Acetyl-CoA. 2 Acetyl-CoA <=> CoA + Acetoacetyl-CoA (R00238, EC 2.3.1.9). Catalysed by acetyl-CoA C-acetyltransferase: thlA_1 (PMK1_00750), thlA_2 (PMK1_04026), thlA_3 (PMK1_04416).
CO2 => Formate. CO2 + Hydrogen <=> Formate (R12754, EC 1.17.98.5). Catalysed by formate dehydrogenase (hydrogenase) / hydrogen-dependent carbon dioxide reductase: fdhF_1 (PMK1_01954), fdhF_2 (PMK1_01955), fdhF_4 (PMK1_04454).
10-Formyltetrahydrofolate => 5,10-Methenyltetrahydrofolate. 5,10-Methenyltetrahydrofolate + H2O <=> 10-Formyltetrahydrofolate + H+ (R01655, EC 3.5.4.9). Catalysed by methylenetetrahydrofolate dehydrogenase (NADP+) / methenyltetrahydrofolate cyclohydrolase: folD (PMK1_02814).
5,10-Methenyltetrahydrofolate => 5,10-Methylenetetrahydrofolate. 5,10-Methylenetetrahydrofolate + NADP+ <=> 5,10-Methenyltetrahydrofolate + NADPH (R01220, EC 1.5.1.5). Catalysed by methylenetetrahydrofolate dehydrogenase (NADP+) / methenyltetrahydrofolate cyclohydrolase: folD.
5,10-Methylenetetrahydrofolate => 5-Methyltetrahydrofolate. 5-Methyltetrahydrofolate + NAD+ <=> 5,10-Methylenetetrahydrofolate + NADH + H+ (R07168, EC 1.5.1.54). Catalysed by methylenetetrahydrofolate reductase (NADH): metF (PMK1_01729).
Acetate => Acetyl-CoA. ATP + Acetate + CoA <=> AMP + Diphosphate + Acetyl-CoA (R00235, EC 6.2.1.1). Catalysed by acetyl-CoA synthetase: acs (PMK1_01951).

[Other genes on the map]
[EC:4.2.1.2]

[Modules complete in this genome]
Phosphate acetyltransferase-acetate kinase pathway, acetyl-CoA => acetate (M00579)
